Pathway: Histidine metabolism - Aquimarina sp. AD10
KEGG pathway aqd00340
Organism: Aquimarina sp. AD10 (Prokaryotes > Bacteria > Bacteroidota > Aquimarina)
Genes are placed on KEGG's reference pathway by orthology. The organism may not use every step.
Only part of this genome's gene assignments is listed here.
Class: Metabolism > Amino acid metabolism

## Histidine biosynthesis, PRPP => histidine (module M00026, complete in this genome)
1. 5-Phospho-alpha-D-ribose 1-diphosphate <=> 1-(5-Phospho-D-ribosyl)-ATP. 1-(5-Phospho-D-ribosyl)-ATP + Diphosphate <=> ATP + 5-Phospho-alpha-D-ribose 1-diphosphate (R01071, EC 2.4.2.17). Catalysed by ATP phosphoribosyltransferase: D1816_05370.
2. 1-(5-Phospho-D-ribosyl)-ATP => Phosphoribosyl-AMP. 1-(5-Phospho-D-ribosyl)-ATP + H2O <=> Phosphoribosyl-AMP + Diphosphate (R04035, EC 3.6.1.31). Catalysed by phosphoribosyl-AMP cyclohydrolase / phosphoribosyl-ATP pyrophosphohydrolase: D1816_05325.
3. Phosphoribosyl-AMP => 5-(5-Phospho-D-ribosylaminoformimino)-1-(5-phosphoribosyl)-imidazole-4-carboxamide. Phosphoribosyl-AMP + H2O <=> 5-(5-Phospho-D-ribosylaminoformimino)-1-(5-phosphoribosyl)-imidazole-4-carboxamide (R04037, EC 3.5.4.19). Catalysed by phosphoribosyl-AMP cyclohydrolase / phosphoribosyl-ATP pyrophosphohydrolase: D1816_05325.
4. 5-(5-Phospho-D-ribosylaminoformimino)-1-(5-phosphoribosyl)-imidazole-4-carboxamide <=> N-(5'-Phospho-D-1'-ribulosylformimino)-5-amino-1-(5''-phospho-D-ribosyl)-4-imidazolecarboxamide (R04640, EC 5.3.1.16). Catalysed by phosphoribosylformimino-5-aminoimidazole carboxamide ribotide isomerase: hisA (D1816_05340).
5. N-(5'-Phospho-D-1'-ribulosylformimino)-5-amino-1-(5''-phospho-D-ribosyl)-4-imidazolecarboxamide => D-erythro-1-(Imidazol-4-yl)glycerol 3-phosphate. N-(5'-Phospho-D-1'-ribulosylformimino)-5-amino-1-(5''-phospho-D-ribosyl)-4-imidazolecarboxamide + L-Glutamine <=> D-erythro-1-(Imidazol-4-yl)glycerol 3-phosphate + 1-(5'-Phosphoribosyl)-5-amino-4-imidazolecarboxamide + L-Glutamate (R04558, EC 4.3.2.10). Catalysed by imidazole glycerol-phosphate synthase subunit HisF: hisF (D1816_05330), wbuZ (D1816_16215); imidazole glycerol-phosphate synthase subunit HisH: hisH (D1816_05345), hisH (D1816_16220).
6. D-erythro-1-(Imidazol-4-yl)glycerol 3-phosphate => 3-(Imidazol-4-yl)-2-oxopropyl phosphate. D-erythro-1-(Imidazol-4-yl)glycerol 3-phosphate <=> 3-(Imidazol-4-yl)-2-oxopropyl phosphate + H2O (R03457, EC 4.2.1.19). Catalysed by imidazoleglycerol-phosphate dehydratase / histidinol-phosphatase: hisB (D1816_05350).
7. 3-(Imidazol-4-yl)-2-oxopropyl phosphate <=> L-Histidinol phosphate. L-Histidinol phosphate + 2-Oxoglutarate <=> 3-(Imidazol-4-yl)-2-oxopropyl phosphate + L-Glutamate (R03243, EC 2.6.1.9). Catalysed by histidinol-phosphate aminotransferase: hisC (D1816_05355).
8. L-Histidinol phosphate => L-Histidinol. L-Histidinol phosphate + H2O <=> L-Histidinol + Orthophosphate (R03013, EC 3.1.3.15). Catalysed by imidazoleglycerol-phosphate dehydratase / histidinol-phosphatase: hisB.
9. L-Histidinol => L-Histidinal. L-Histidinol + NAD+ <=> L-Histidinal + NADH + H+ (R03012, EC 1.1.1.23). Catalysed by histidinol dehydrogenase: hisD (D1816_05360).
10. L-Histidinal => L-Histidine. L-Histidinal + H2O + NAD+ <=> L-Histidine + NADH + H+ (R01163, EC 1.1.1.23). Catalysed by histidinol dehydrogenase: hisD.

## Histidine degradation, histidine => N-formiminoglutamate => glutamate (module M00045, complete in this genome)
1. L-Histidine => Urocanate. L-Histidine <=> Urocanate + Ammonia (R01168, EC 4.3.1.3). Catalysed by histidine ammonia-lyase: hutH (D1816_06280).
2. Urocanate => 4-Imidazolone-5-propanoate. Reaction R02914.
3. 4-Imidazolone-5-propanoate => N-Formimino-L-glutamate. 4-Imidazolone-5-propanoate + H2O <=> N-Formimino-L-glutamate (R02288, EC 3.5.2.7). Catalysed by imidazolonepropionase: hutI (D1816_06285).
4. N-Formimino-L-glutamate => N-Formyl-L-glutamate. Reaction R02286.
5. N-Formyl-L-glutamate => L-Glutamate. Reaction R00525.
- Alternative to steps 4-5: N-Formimino-L-glutamate => L-Glutamate. N-Formimino-L-glutamate + H2O <=> L-Glutamate + Formamide (R02285, EC 3.5.3.8). Catalysed by formiminoglutamase: hutG (D1816_06295).

## Modules complete in this genome
- Histidine biosynthesis, PRPP => histidine (M00026)
- Histidine degradation, histidine => N-formiminoglutamate => glutamate (M00045)
